# Thiamine metabolism - Yersinia pseudotuberculosis IP 32953 (serotype I)
KEGG pathway yps00730
Organism: Yersinia pseudotuberculosis IP 32953 (serotype I) (Prokaryotes > Bacteria > Enterobacteria > Yersinia)
The steps and any description are KEGG's general ones. This genome's genes are matched to them by orthology.
Class: Metabolism > Metabolism of cofactors and vitamins

## Thiamine biosynthesis, prokaryotes, AIR (+ DXP/tyrosine) => TMP/TPP (module M00127, complete in this genome)
(1) Sulfur-carrier protein => Adenylyl-[sulfur-carrier protein]. Sulfur-carrier protein + ATP <=> Adenylyl-[sulfur-carrier protein] + Diphosphate (R07459, EC 2.7.7.73). Catalysed by sulfur carrier protein ThiS adenylyltransferase: thiF (YPTB0288).
(2) Adenylyl-[sulfur-carrier protein] => Thiocarboxy-[sulfur-carrier protein]. [Enzyme]-S-sulfanylcysteine + Adenylyl-[sulfur-carrier protein] + Reduced acceptor <=> AMP + Thiocarboxy-[sulfur-carrier protein] + [Enzyme]-cysteine + Acceptor (R07461, EC 2.8.1.4). Catalysed by tRNA uracil 4-sulfurtransferase: thiI (YPTB0943).
(3) New starting compound: L-Tyrosine => Iminoglycine. L-Tyrosine + S-Adenosyl-L-methionine + Reduced acceptor <=> Iminoglycine + 4-Cresol + 5'-Deoxyadenosine + L-Methionine + Acceptor (R10246, EC 4.1.99.19). Catalysed by 2-iminoacetate synthase: thiH (YPTB0285).
(4) 1-Deoxy-D-xylulose 5-phosphate + Iminoglycine + Thiocarboxy-[sulfur-carrier protein] => 2-[(2R,5Z)-2-Carboxy-4-methylthiazol-5(2H)-ylidene]ethyl phosphate. 1-Deoxy-D-xylulose 5-phosphate + Iminoglycine + Thiocarboxy-[sulfur-carrier protein] <=> 2-[(2R,5Z)-2-Carboxy-4-methylthiazol-5(2H)-ylidene]ethyl phosphate + Sulfur-carrier protein + 2 H2O (R10247, EC 2.8.1.10). Catalysed by thiazole synthase: thiG (YPTB0286).
(5) 2-[(2R,5Z)-2-Carboxy-4-methylthiazol-5(2H)-ylidene]ethyl phosphate => 2-(2-Carboxy-4-methylthiazol-5-yl)ethyl phosphate. Reaction R09977. No gene is listed for this step.
(6) New starting compound: Aminoimidazole ribotide => 4-Amino-2-methyl-5-(phosphooxymethyl)pyrimidine. Aminoimidazole ribotide + S-Adenosyl-L-methionine <=> 4-Amino-2-methyl-5-(phosphooxymethyl)pyrimidine + 5'-Deoxyadenosine + L-Methionine + Formate + CO (R03472, EC 4.1.99.17). Catalysed by phosphomethylpyrimidine synthase: thiC (YPTB0290).
(7) 4-Amino-2-methyl-5-(phosphooxymethyl)pyrimidine => 4-Amino-5-hydroxymethyl-2-methylpyrimidine diphosphate. ATP + 4-Amino-2-methyl-5-(phosphooxymethyl)pyrimidine <=> ADP + 4-Amino-5-hydroxymethyl-2-methylpyrimidine diphosphate (R04509, EC 2.7.4.7). Catalysed by hydroxymethylpyrimidine/phosphomethylpyrimidine kinase: thiD (YPTB2824).
(8) 4-Amino-5-hydroxymethyl-2-methylpyrimidine diphosphate + 2-(2-Carboxy-4-methylthiazol-5-yl)ethyl phosphate => Thiamin monophosphate. 4-Amino-5-hydroxymethyl-2-methylpyrimidine diphosphate + 2-(2-Carboxy-4-methylthiazol-5-yl)ethyl phosphate <=> Thiamin monophosphate + Diphosphate + CO2 (R10712, EC 2.5.1.3). Catalysed by thiamine-phosphate pyrophosphorylase: thiE (YPTB0289).
(9) Thiamin monophosphate => Thiamin diphosphate. ATP + Thiamin monophosphate <=> ADP + Thiamin diphosphate (R00617, EC 2.7.4.16). Catalysed by thiamine-monophosphate kinase: thiL (YPTB0937).

## Thiamine salvage pathway, HMP/HET => TMP (module M00899, partly present)
(1) 5-(2-Hydroxyethyl)-4-methylthiazole => 4-Methyl-5-(2-phosphooxyethyl)thiazole. Reaction R04448. No gene is listed for this step.
(2) New starting compound: 4-Amino-5-hydroxymethyl-2-methylpyrimidine => 4-Amino-2-methyl-5-(phosphooxymethyl)pyrimidine. ATP + 4-Amino-5-hydroxymethyl-2-methylpyrimidine <=> ADP + 4-Amino-2-methyl-5-(phosphooxymethyl)pyrimidine (R03471, EC 2.7.1.49). Catalysed by hydroxymethylpyrimidine/phosphomethylpyrimidine kinase: thiD.
(3) 4-Amino-2-methyl-5-(phosphooxymethyl)pyrimidine => 4-Amino-5-hydroxymethyl-2-methylpyrimidine diphosphate. Reaction R04509 (thiD), as in step 7 of module M00127.
(4) 4-Amino-5-hydroxymethyl-2-methylpyrimidine diphosphate + 4-Methyl-5-(2-phosphooxyethyl)thiazole => Thiamin monophosphate. 4-Amino-5-hydroxymethyl-2-methylpyrimidine diphosphate + 4-Methyl-5-(2-phosphooxyethyl)thiazole <=> Diphosphate + Thiamin monophosphate (R03223, EC 2.5.1.3). Catalysed by thiamine-phosphate pyrophosphorylase: thiE.

## Further reactions
  Thiamin monophosphate => Thiamine. Thiamin monophosphate + H2O <=> Thiamine + Orthophosphate (R02135, EC 3.1.3.1, 3.1.3.100). Catalysed by alkaline phosphatase: phoA (YPTB2220); ribosome biogenesis GTPase / thiamine phosphate phosphatase: YPTB0417.
  Thiamin diphosphate => Thiamin monophosphate. Thiamin diphosphate + H2O <=> Thiamin monophosphate + Orthophosphate (R00615, EC 3.6.1.-). Catalysed by ribosome biogenesis GTPase / thiamine phosphate phosphatase: YPTB0417.
  Thiamin diphosphate => Thiamin triphosphate. Thiamin diphosphate + ADP <=> Thiamin triphosphate + AMP (R11319, EC 2.7.4.3). Catalysed by adenylate kinase: adk (YPTB0996).
  Thiamine => Thiamin monophosphate. ATP + Thiamine <=> ADP + Thiamin monophosphate (R02134, EC 2.7.1.89). Catalysed by thiamine kinase: YPTB2450.
  D-Glyceraldehyde 3-phosphate + Pyruvate => 1-Deoxy-D-xylulose 5-phosphate. Pyruvate + D-Glyceraldehyde 3-phosphate <=> 1-Deoxy-D-xylulose 5-phosphate + CO2 (R05636, EC 2.2.1.7). Catalysed by 1-deoxy-D-xylulose-5-phosphate synthase: dxs (YPTB0939).
  [Enzyme]-cysteine + L-Cysteine => [Enzyme]-S-sulfanylcysteine. [Enzyme]-cysteine + L-Cysteine <=> [Enzyme]-S-sulfanylcysteine + L-Alanine (R07460, EC 2.8.1.7). Catalysed by cysteine desulfurase: YPTB2067, iscS (YPTB2859).

## Modules complete in this genome
  Thiamine biosynthesis, prokaryotes, AIR (+ DXP/tyrosine) => TMP/TPP (M00127)
